One subsystem of KBase model GCF_000243115.2, a genome-scale metabolic model of Niabella soli DSM 19437: 3 reactions and 4 genes.
The model file names no subsystems; reactions are grouped by the subsystem or pathway that their identifiers have in BiGG, VMH, KEGG or MetaCyc, so a group may be only a fragment of its pathway.

reaction | equation | compartment | EC | gene rule | PMID
ammonium-hydroxide:NADP+ oxidoreductase | 3 NADH + 5 H+ + Nitrite => 2 H2O + 3 NAD + NH3 | cytosol | 1.6.6.-, 1.7.1.15, 1.7.1.4 | NIASO_RS15285 and NIASO_RS15210 and NIASO_RS15205 | -
carbonate hydro-lyase (carbon-dioxide-forming) | H+ + H2CO3 <=> H2O + CO2 | cytosol | 4.2.1.1 | NIASO_RS09270 | -
Nitrite reductase (NAD(P)H) | 3 NADPH + 5 H+ + Nitrite => 2 H2O + 3 NADP + NH3 | cytosol | 1.7.1.4 | NIASO_RS15210 or NIASO_RS15205 | -

Genes: NIASO_RS15285, NIASO_RS15210, NIASO_RS15205, NIASO_RS09270

Subsystem: Nitrogen metabolism